AGORA2 Barnesiella intestinihominis YIT 11860: Lysine metabolism
Organism: Barnesiella intestinihominis YIT 11860
7 reactions and 7 genes.

reaction | equation | compartment | EC | gene rule | PMID
4-hydroxy-tetrahydrodipicolinate synthase | L-Aspartate 4-semialdehyde + Pyruvate ⇌ 4-hydroxy-tetrahydrodipicolinate + H2O + H+ | cytosol | - | 742726.3.601.peg | -
4-hydroxy-tetrahydrodipicolinate reductase | 4-hydroxy-tetrahydrodipicolinate + H+ + NADH ⇌ H2O + NAD+ + 2,3,4,5-Tetrahydrodipicolinate | cytosol | - | 742726.3.2732.peg | -
N-acetyl-L,L-diaminopimelate deacetylase | H2O + N6-Acetyl-LL-2,6-diaminoheptanedioate ⇌ LL-2,6-Diaminoheptanedioate + Acetate | cytosol | 3.5.1.47 | 742726.3.1688_17.peg | -
diaminopimelate epimerase | LL-2,6-Diaminoheptanedioate ⇌ meso-2,6-Diaminoheptanedioate | cytosol | 5.1.1.7 | 742726.3.1108.peg | -
dihydrodipicolinate synthase | L-Aspartate 4-semialdehyde + Pyruvate → 2,3-Dihydrodipicolinate + 2 H2O + H+ | cytosol | 4.3.3.7 | 742726.3.peg.601 | -
dihydrodipicolinate reductase (NADPH) | 2,3-Dihydrodipicolinate + H+ + NADPH → NADP+ + 2,3,4,5-Tetrahydrodipicolinate | cytosol | 1.3.1.26 | 742726.3.peg.2732 | -
L-2-Amino-6-oxopimelate conversion to 2,3,4,5-Tetrahydrodipicolinate (spontaneous) | L-2-Amino-6-oxopimelate → H2O + H+ + 2,3,4,5-Tetrahydrodipicolinate | cytosol | - | 742726.3.1687_12.peg | -

Genes: 742726.3.2732.peg, 742726.3.601.peg, 742726.3.1688_17.peg, 742726.3.1108.peg, 742726.3.peg.2732, 742726.3.peg.601, 742726.3.1687_12.peg